Nucleotide Salvage Pathway in an organism or community that the file does not name
Subsystem of GCF_964252575.1 (pascalaldo/bigg_models_data), a genome-scale metabolic model of an organism or community that the file does not name. It holds 89 reactions and 83 genes.
The model file names no subsystems; reactions are grouped by the subsystem or pathway that their identifiers have in BiGG, VMH, KEGG or MetaCyc, so a group may be only a fragment of its pathway.

1. Adenylate kinase, EC 2.7.4.3
   AMP + ATP <=> 2 ADP  (cytosol)
   Genes: CLOINNGCF_964252575_10815

2. Adentylate kinase (GTP), EC 2.7.4.10, 2.7.4.4
   AMP + GTP <=> ADP + GDP  (cytosol)
   Genes: CLOINNGCF_964252575_10815

3. Adenylate cyclase, EC 4.6.1.1
   ATP => CAMP + Diphosphate  (cytosol)
   Genes: CLOINNGCF_964252575_03885 or CLOINNGCF_964252575_08505

4. 3',5'-cyclic-nucleotide phosphodiesterase, EC 3.1.4.17, 3.1.4.53
   CAMP + H2O => AMP + H+  (cytosol)
   Genes: CLOINNGCF_964252575_14155 or CLOINNGCF_964252575_16190

5. ADPribose diphosphatase, EC 3.6.1.13
   ADPribose + H2O => AMP + 2 H+ + Alpha-D-Ribose 5-phosphate  (cytosol)
   Genes: CLOINNGCF_964252575_13725 or CLOINNGCF_964252575_14780

6. ATP amine hydrolysis (spontaneous), EC 3.5.4.17, 3.5.4.18
   ATP + H2O + H+ => ITP + Ammonium  (cytosol)
   Genes: none (spontaneous)

7. Adentylate kinase (ITP)
   AMP + ITP <=> ADP + IDP  (cytosol)
   Genes: CLOINNGCF_964252575_10815

8. Nucleoside triphosphate pyrophosphorylase (itp), EC 3.6.1.-, 3.6.1.8, 3.6.1.9
   H2O + ITP => H+ + IMP + Diphosphate  (cytosol)
   Genes: CLOINNGCF_964252575_12255 or CLOINNGCF_964252575_19310

9. 5'-nucleotidase (IMP), EC 3.1.3.5, 3.1.3.99
   H2O + IMP => Inosine + Phosphate  (cytosol)
   Genes: CLOINNGCF_964252575_01460

10. Inosine hydrolase, EC 3.2.2.1, 3.2.2.2, 3.2.2.8
   H2O + Inosine => Hypoxanthine + D-Ribose  (cytosol)
   Genes: CLOINNGCF_964252575_17935

11. Hypoxanthine dehydrogenase, EC 1.17.1.4
   H2O + Hypoxanthine + NAD+ => H+ + NADH + Xanthine  (cytosol)
   Genes: (CLOINNGCF_964252575_03290 and CLOINNGCF_964252575_03295) or (CLOINNGCF_964252575_03290 and CLOINNGCF_964252575_03295 and CLOINNGCF_964252575_03300)

12. Purine-nucleoside phosphorylase (Xanthosine), EC 2.4.2.-, 2.4.2.1
   Phosphate + Xanthosine <=> Alpha-D-Ribose 1-phosphate + Xanthine  (cytosol)
   Genes: CLOINNGCF_964252575_07475 or CLOINNGCF_964252575_18930

13. Purine-nucleoside phosphorylase (Adenosine), EC 2.4.2.1
   Adenosine + Phosphate <=> Adenine + Alpha-D-Ribose 1-phosphate  (cytosol)
   Genes: CLOINNGCF_964252575_07475 or CLOINNGCF_964252575_16780 or CLOINNGCF_964252575_18930

14. Adenine deaminase, EC 3.5.4.2
   Adenine + H2O + H+ => Hypoxanthine + Ammonium  (cytosol)
   Genes: CLOINNGCF_964252575_03585 or CLOINNGCF_964252575_18990

15. Hypoxanthine phosphoribosyltransferase (Hypoxanthine), EC 2.4.2.8
   Hypoxanthine + 5-Phospho-alpha-D-ribose 1-diphosphate => IMP + Diphosphate  (cytosol)
   Genes: CLOINNGCF_964252575_14570

16. Purine-nucleoside phosphorylase (Inosine), EC 2.4.2.1, 2.4.2.15
   Inosine + Phosphate <=> Hypoxanthine + Alpha-D-Ribose 1-phosphate  (cytosol)
   Genes: CLOINNGCF_964252575_07475 or CLOINNGCF_964252575_18930

17. Purine-nucleoside phosphorylase (Deoxyinosine), EC 2.4.2.1, 2.4.2.4
   Deoxyinosine + Phosphate <=> 2-Deoxy-D-ribose 1-phosphate + Hypoxanthine  (cytosol)
   Genes: CLOINNGCF_964252575_07475 or CLOINNGCF_964252575_18930

18. Deoxyuridine phosphorylase, EC 2.4.2.1, 2.4.2.2, 2.4.2.3, 2.4.2.4
   Deoxyuridine + Phosphate <=> 2-Deoxy-D-ribose 1-phosphate + Uracil  (cytosol)
   Genes: CLOINNGCF_964252575_01215 or CLOINNGCF_964252575_07475

19. Purine-nucleoside phosphorylase (Deoxyadenosine), EC 2.4.2.1
   Deoxyadenosine + Phosphate <=> 2-Deoxy-D-ribose 1-phosphate + Adenine  (cytosol)
   Genes: CLOINNGCF_964252575_07475 or CLOINNGCF_964252575_18930

20. Purine-nucleoside phosphorylase (Deoxyguanosine), EC 2.4.2.1, 2.4.2.4
   Deoxyguanosine + Phosphate <=> 2-Deoxy-D-ribose 1-phosphate + Guanine  (cytosol)
   Genes: CLOINNGCF_964252575_07475 or CLOINNGCF_964252575_18930

21. Thymidine phosphorylase, EC 2.4.2.2, 2.4.2.4
   Phosphate + Thymidine <=> 2-Deoxy-D-ribose 1-phosphate + Thymine  (cytosol)
   Genes: CLOINNGCF_964252575_01215

22. Guanine deaminase, EC 3.5.4.3
   Guanine + H2O + H+ => Ammonium + Xanthine  (cytosol)
   Genes: CLOINNGCF_964252575_07925

23. Xanthine phosphoribosyltransferase, EC 2.4.2.22, 2.4.2.8
   5-Phospho-alpha-D-ribose 1-diphosphate + Xanthine => Diphosphate + Xanthosine 5'-phosphate  (cytosol)
   Genes: CLOINNGCF_964252575_20285

24. Guanine phosphoribosyltransferase, EC 2.4.2.22, 2.4.2.7, 2.4.2.8
   Guanine + 5-Phospho-alpha-D-ribose 1-diphosphate => GMP + Diphosphate  (cytosol)
   Genes: CLOINNGCF_964252575_14570

25. Guanylate kinase (GMP:ATP), EC 2.7.4.8
   ATP + GMP <=> ADP + GDP  (cytosol)
   Genes: CLOINNGCF_964252575_09220

26. Purine-nucleoside phosphorylase (Guanosine), EC 2.4.2.1, 2.4.2.15
   Guanosine + Phosphate <=> Guanine + Alpha-D-Ribose 1-phosphate  (cytosol)
   Genes: CLOINNGCF_964252575_07475 or CLOINNGCF_964252575_18930

27. Pyrimidine-nucleoside phosphorylase (uracil), EC 2.4.2.2, 2.4.2.3
   Phosphate + Uridine <=> Alpha-D-Ribose 1-phosphate + Uracil  (cytosol)
   Genes: CLOINNGCF_964252575_01215 or CLOINNGCF_964252575_12750

28. Uracil phosphoribosyltransferase, EC 2.4.2.9
   5-Phospho-alpha-D-ribose 1-diphosphate + Uracil => Diphosphate + UMP  (cytosol)
   Genes: CLOINNGCF_964252575_02305 or CLOINNGCF_964252575_05570

29. 5'-nucleotidase (UMP), EC 3.1.3.5
   H2O + UMP => Phosphate + Uridine  (cytosol)
   Genes: CLOINNGCF_964252575_05655

30. Uridine kinase  ATPUridine, EC 2.7.1.213, 2.7.1.48
   ATP + Uridine => ADP + H+ + UMP  (cytosol)
   Genes: CLOINNGCF_964252575_14120 or CLOINNGCF_964252575_19375

31. UMP kinase, EC 2.7.4.14, 2.7.4.22, 2.7.4.4
   ATP + UMP <=> ADP + UDP  (cytosol)
   Genes: CLOINNGCF_964252575_01005 or CLOINNGCF_964252575_01640

32. Uridine kinase (GTP:Uridine), EC 2.7.1.48
   GTP + Uridine => GDP + H+ + UMP  (cytosol)
   Genes: CLOINNGCF_964252575_14120 or CLOINNGCF_964252575_19375

33. Adenine phosphoribosyltransferase, EC 2.4.2.7, 2.4.2.8
   Adenine + 5-Phospho-alpha-D-ribose 1-diphosphate => AMP + Diphosphate  (cytosol)
   Genes: CLOINNGCF_964252575_13930

34. Cytidine deaminase, EC 3.5.4.5
   Cytidine + H2O + H+ => Ammonium + Uridine  (cytosol)
   Genes: CLOINNGCF_964252575_01770

35. ATP:cytidine 5'-phosphotransferase, EC 2.7.1.213, 2.7.1.48
   ATP + Cytidine => ADP + CMP + H+  (cytosol)
   Genes: CLOINNGCF_964252575_14120 or CLOINNGCF_964252575_19375

36. Cytidine kinase (GTP), EC 2.7.1.213, 2.7.1.48
   Cytidine + GTP => CMP + GDP + H+  (cytosol)
   Genes: CLOINNGCF_964252575_14120 or CLOINNGCF_964252575_19375

37. Cytidylate kinase (CMP), EC 2.7.4.14, 2.7.4.25
   ATP + CMP <=> ADP + CDP  (cytosol)
   Genes: CLOINNGCF_964252575_01640

38. Nucleoside-diphosphate kinase (ATP:CDP), EC 2.7.4.6
   ATP + CDP <=> ADP + CTP  (cytosol)
   Genes: CLOINNGCF_964252575_17175

39. Nucleoside triphosphate pyrophosphorylase (ctp), EC 3.6.1.65, 3.6.1.8, 3.6.1.9
   CTP + H2O => CMP + H+ + Diphosphate  (cytosol)
   Genes: CLOINNGCF_964252575_03435 or CLOINNGCF_964252575_09335

40. Ribonucleoside triphosphate reductase  CTP, EC 1.17.4.2
   CTP + Reduced thioredoxin => DCTP + H2O + Oxidized thioredoxin  (cytosol)
   Genes: CLOINNGCF_964252575_01120 or CLOINNGCF_964252575_03985 or CLOINNGCF_964252575_07125 or CLOINNGCF_964252575_15035

41. DCTP deaminase, EC 3.5.4.13
   DCTP + H2O + H+ => DUTP + Ammonium  (cytosol)
   Genes: CLOINNGCF_964252575_05675

42. DUTP diphosphatase, EC 3.6.1.-, 3.6.1.23, 3.6.1.9
   DUTP + H2O => DUMP + H+ + Diphosphate  (cytosol)
   Genes: CLOINNGCF_964252575_00140

43. 5'-nucleotidase (dUMP), EC 3.1.3.5, 3.1.3.89
   DUMP + H2O => Deoxyuridine + Phosphate  (cytosol)
   Genes: CLOINNGCF_964252575_05655

44. Deoxyuridine kinase (ATP:Deoxyuridine), EC 2.7.1.145, 2.7.1.21
   ATP + Deoxyuridine => ADP + DUMP + H+  (cytosol)
   Genes: CLOINNGCF_964252575_02790

45. Uridylate kinase (dUMP), EC 2.7.4.13, 2.7.4.4, 2.7.4.9
   ATP + DUMP <=> ADP + DUDP  (cytosol)
   Genes: CLOINNGCF_964252575_01005 or CLOINNGCF_964252575_01640 or CLOINNGCF_964252575_03410

46. Nucleoside-diphosphate kinase (ATP:dUDP), EC 2.7.4.6
   ATP + DUDP <=> ADP + DUTP  (cytosol)
   Genes: CLOINNGCF_964252575_17175

47. Nucleoside-diphosphate kinase (ATP:dCDP), EC 2.7.4.6
   ATP + DCDP <=> ADP + DCTP  (cytosol)
   Genes: CLOINNGCF_964252575_17175

48. Nucleoside triphosphate pyrophosphorylase (dctp), EC 3.6.1.12, 3.6.1.65, 3.6.1.9
   DCTP + H2O => DCMP + H+ + Diphosphate  (cytosol)
   Genes: CLOINNGCF_964252575_02670 or CLOINNGCF_964252575_03435 or CLOINNGCF_964252575_09335

49. Cytidylate kinase (dCMP), EC 2.7.4.13, 2.7.4.14, 2.7.4.25
   ATP + DCMP <=> ADP + DCDP  (cytosol)
   Genes: CLOINNGCF_964252575_01640

50. Pyruvate kinase(4), EC 2.7.1.40
   CDP + H+ + Phosphoenolpyruvate => CTP + Pyruvate  (cytosol)
   Genes: CLOINNGCF_964252575_12420

51. Ribonucleoside-diphosphate reductase (CDP), EC 1.17.4.1
   CDP + Reduced thioredoxin => DCDP + H2O + Oxidized thioredoxin  (cytosol)
   Genes: CLOINNGCF_964252575_01120 or CLOINNGCF_964252575_06015 or CLOINNGCF_964252575_07125 or CLOINNGCF_964252575_09930 or CLOINNGCF_964252575_11060 or CLOINNGCF_964252575_14930 or (CLOINNGCF_964252575_06005 and CLOINNGCF_964252575_06010)

52. Deoxycytidine deaminase, EC 3.5.4.5
   Deoxycytidine + H2O + H+ => Deoxyuridine + Ammonium  (cytosol)
   Genes: CLOINNGCF_964252575_01770 or CLOINNGCF_964252575_05675

53. Deoxyguanylate kinase (dGMP:ATP), EC 2.7.4.12, 2.7.4.13, 2.7.4.8
   ATP + DGMP <=> ADP + DGDP  (cytosol)
   Genes: CLOINNGCF_964252575_09220

54. Nucleoside-diphosphate kinase (ATP:dGDP), EC 2.7.4.6
   ATP + DGDP <=> ADP + DGTP  (cytosol)
   Genes: CLOINNGCF_964252575_17175

55. Nucleoside triphosphate tripolyhydrolase, EC 3.1.5.1
   DGTP + H2O => Deoxyguanosine + Inorganic triphosphate  (cytosol)
   Genes: CLOINNGCF_964252575_07150

56. Diguanylate cyclase
   2 GTP => Cyclic diguanosine monophosphate + 2 Diphosphate  (cytosol)
   Genes: CLOINNGCF_964252575_00150 or CLOINNGCF_964252575_03795 or CLOINNGCF_964252575_05535 or CLOINNGCF_964252575_08120 or CLOINNGCF_964252575_08600 or CLOINNGCF_964252575_08635 or CLOINNGCF_964252575_08985 or CLOINNGCF_964252575_12155 or CLOINNGCF_964252575_13285 or CLOINNGCF_964252575_13600 or CLOINNGCF_964252575_16185 or CLOINNGCF_964252575_17810 or CLOINNGCF_964252575_18110 or CLOINNGCF_964252575_18210 or CLOINNGCF_964252575_21465

57. GTP amine hydrolysis (spontaneous)
   GTP + H2O + H+ => Ammonium + XTP  (cytosol)
   Genes: none (spontaneous)

58. Nucleoside triphosphate pyrophosphorylase (xtp), EC 3.6.1.-, 3.6.1.66
   H2O + XTP => H+ + Diphosphate + Xanthosine 5'-phosphate  (cytosol)
   Genes: CLOINNGCF_964252575_12255 or CLOINNGCF_964252575_19310

59. Guanylate cyclase, EC 4.6.1.1, 4.6.1.2
   GTP => 3',5'-Cyclic GMP + Diphosphate  (cytosol)
   Genes: CLOINNGCF_964252575_02100 or CLOINNGCF_964252575_08120 or CLOINNGCF_964252575_08325 or CLOINNGCF_964252575_08505 or CLOINNGCF_964252575_16220 or CLOINNGCF_964252575_18210

60. 3',5'-cyclic-nucleotide phosphodiesterase, EC 3.1.4.17, 3.1.4.35
   3',5'-Cyclic GMP + H2O => GMP + H+  (cytosol)
   Genes: CLOINNGCF_964252575_14155 or CLOINNGCF_964252575_14870 or CLOINNGCF_964252575_16185 or CLOINNGCF_964252575_16190 or CLOINNGCF_964252575_18210

61. Linear diguanylate phosphodiesterase
   5-Phosphoguanylyl(3->5)guanosine + H2O => 2 GMP + H+  (cytosol)
   Genes: CLOINNGCF_964252575_14370

62. Nucleoside-diphosphate kinase (ATP:GDP), EC 2.7.4.6
   ATP + GDP <=> ADP + GTP  (cytosol)
   Genes: CLOINNGCF_964252575_17175

63. Nucleoside-diphosphate kinase (ATP:UDP), EC 2.7.4.6
   ATP + UDP <=> ADP + UTP  (cytosol)
   Genes: CLOINNGCF_964252575_17175

64. Nucleoside triphosphate pyrophosphorylase (utp), EC 3.6.1.8, 3.6.1.9
   H2O + UTP => H+ + Diphosphate + UMP  (cytosol)
   Genes: CLOINNGCF_964252575_15240

65. Ribonucleoside triphosphate reductase  UTP, EC 1.17.4.2
   Reduced thioredoxin + UTP => DUTP + H2O + Oxidized thioredoxin  (cytosol)
   Genes: CLOINNGCF_964252575_01120 or CLOINNGCF_964252575_03985 or CLOINNGCF_964252575_07125 or CLOINNGCF_964252575_15035

66. Nicotinate-nucleotide adenylyltransferase, EC 2.7.7.1, 2.7.7.18
   ATP + H+ + Nicotinate D-ribonucleotide <=> Deamino-NAD+ + Diphosphate  (cytosol)
   Genes: CLOINNGCF_964252575_00690

67. 5'-nucleotidase (AMP), EC 3.1.3.5
   AMP + H2O => Adenosine + Phosphate  (cytosol)
   Genes: CLOINNGCF_964252575_01460

68. Adenosine kinase, EC 2.7.1.20, 2.7.1.74
   Adenosine + ATP => ADP + AMP + H+  (cytosol)
   Genes: CLOINNGCF_964252575_10815

69. Nucleoside-triphosphatase (GTP), EC 3.6.1.15, 3.6.1.5, 3.6.5.1, 3.6.5.2, 3.6.5.3, 3.6.5.4, 3.6.5.5, 3.6.5.6
   GTP + H2O => GDP + H+ + Phosphate  (cytosol)
   Genes: CLOINNGCF_964252575_06385 or CLOINNGCF_964252575_07795 or CLOINNGCF_964252575_13850 or CLOINNGCF_964252575_21750 or (CLOINNGCF_964252575_07155 and CLOINNGCF_964252575_21750 and CLOINNGCF_964252575_21755)

70. Pyruvate kinase(2), EC 2.7.1.40
   H+ + Phosphoenolpyruvate + UDP => Pyruvate + UTP  (cytosol)
   Genes: CLOINNGCF_964252575_12420

71. Pyruvate kinase(3), EC 2.7.1.40
   GDP + H+ + Phosphoenolpyruvate => GTP + Pyruvate  (cytosol)
   Genes: CLOINNGCF_964252575_12420

72. Ribonucleoside-diphosphate reductase (ADP), EC 1.17.4.1
   ADP + Reduced thioredoxin => DADP + H2O + Oxidized thioredoxin  (cytosol)
   Genes: CLOINNGCF_964252575_01120 or CLOINNGCF_964252575_06015 or CLOINNGCF_964252575_07125 or CLOINNGCF_964252575_09930 or CLOINNGCF_964252575_11060 or CLOINNGCF_964252575_14930 or (CLOINNGCF_964252575_06005 and CLOINNGCF_964252575_06010)

73. Deoxyadenylate kinase, EC 2.7.4.11, 2.7.4.13, 2.7.4.3
   ATP + DAMP <=> ADP + DADP  (cytosol)
   Genes: CLOINNGCF_964252575_10815

74. Nucleoside-diphosphate kinase (ATP:dADP), EC 2.7.4.6
   ATP + DADP <=> ADP + DATP  (cytosol)
   Genes: CLOINNGCF_964252575_17175

75. DATP amine hydrolysis (spontaneous)
   DATP + H2O + H+ => DITP(4-) + Ammonium  (cytosol)
   Genes: none (spontaneous)

76. Nucleoside-triphosphatase (dITP)
   DITP(4-) + H2O => DIDP; 2'-deoxyinosine-5'-diphosphate(3-) + H+ + Phosphate  (cytosol)
   Genes: CLOINNGCF_964252575_12255

77. Nucleoside triphosphate pyrophosphorylase (ditp), EC 3.6.1.-, 3.6.1.66
   DITP(4-) + H2O => DIMP C10H12N4O7P + H+ + Diphosphate  (cytosol)
   Genes: CLOINNGCF_964252575_12255 or CLOINNGCF_964252575_19310

78. 5'-nucleotidase (dIMP)
   DIMP C10H12N4O7P + H2O => Deoxyinosine + Phosphate  (cytosol)

79. Nucleoside triphosphate pyrophosphorylase (datp), EC 3.6.1.19, 3.6.1.9
   DATP + H2O => DAMP + H+ + Diphosphate  (cytosol)
   Genes: CLOINNGCF_964252575_02670

80. Ribonucleoside-diphosphate reductase (GDP), EC 1.17.4.1
   GDP + Reduced thioredoxin => DGDP + H2O + Oxidized thioredoxin  (cytosol)
   Genes: CLOINNGCF_964252575_01120 or CLOINNGCF_964252575_06015 or CLOINNGCF_964252575_07125 or CLOINNGCF_964252575_09930 or CLOINNGCF_964252575_11060 or CLOINNGCF_964252575_14930 or (CLOINNGCF_964252575_06005 and CLOINNGCF_964252575_06010)

81. Ribonucleoside-diphosphate reductase (UDP), EC 1.17.4.1
   Reduced thioredoxin + UDP => DUDP + H2O + Oxidized thioredoxin  (cytosol)
   Genes: CLOINNGCF_964252575_01120 or CLOINNGCF_964252575_06015 or CLOINNGCF_964252575_07125 or CLOINNGCF_964252575_09930 or CLOINNGCF_964252575_11060 or CLOINNGCF_964252575_14930 or (CLOINNGCF_964252575_06005 and CLOINNGCF_964252575_06010)

82. Ribonucleoside triphosphate reductase  ATP, EC 1.17.4.2
   ATP + Reduced thioredoxin => DATP + H2O + Oxidized thioredoxin  (cytosol)
   Genes: CLOINNGCF_964252575_01120 or CLOINNGCF_964252575_03985 or CLOINNGCF_964252575_07125 or CLOINNGCF_964252575_15035

83. Ribonucleoside triphosphate reductase  GTP, EC 1.17.4.2
   GTP + Reduced thioredoxin => DGTP + H2O + Oxidized thioredoxin  (cytosol)
   Genes: CLOINNGCF_964252575_01120 or CLOINNGCF_964252575_03985 or CLOINNGCF_964252575_07125 or CLOINNGCF_964252575_15035

84. Xanthosine hydrolase, EC 3.2.2.1
   H2O + Xanthosine => D-Ribose + Xanthine  (cytosol)
   Genes: CLOINNGCF_964252575_17935

85. DTMP kinase, EC 2.7.4.12, 2.7.4.13, 2.7.4.9
   ATP + DTMP <=> ADP + DTDP  (cytosol)
   Genes: CLOINNGCF_964252575_03945

86. Nucleoside-diphosphate kinase (ATP:dTDP), EC 2.7.4.6
   ATP + DTDP <=> ADP + DTTP  (cytosol)
   Genes: CLOINNGCF_964252575_17175

87. Nucleoside triphosphate pyrophosphorylase (dttp), EC 3.6.1.19, 3.6.1.9
   DTTP + H2O => DTMP + H+ + Diphosphate  (cytosol)
   Genes: CLOINNGCF_964252575_02670 or CLOINNGCF_964252575_15240

88. 5'-nucleotidase (dTMP), EC 3.1.3.35, 3.1.3.5, 3.1.3.89
   DTMP + H2O => Phosphate + Thymidine  (cytosol)
   Genes: CLOINNGCF_964252575_05655

89. Thymidine kinase (ATP:thymidine), EC 2.7.1.145, 2.7.1.21
   ATP + Thymidine => ADP + DTMP + H+  (cytosol)
   Genes: CLOINNGCF_964252575_02790